70255.15 (emmamglass/ProbioticsAndWomensHealth): Tyrosine metabolism
Organism: Staphylococcus condimenti
4 reactions and 8 genes.
The model file names no subsystems; reactions are grouped by the subsystem or pathway that their identifiers have in BiGG, VMH, KEGG or MetaCyc, so a group may be only a fragment of its pathway.
Gene identifiers with a prefix, such as reh:H16_B1699, appear to be sequence matches in KEGG and can belong to other species.

- 3,4-Dihydroxymandelaldehyde + NADH + H+ ⇌ 3,4-Dihydroxyphenylethyleneglycol + NAD in the cytosol. 3,4-Dihydroxyphenylglycolaldehyde Reductase (EC 1.1.1.1), encoded by reh:H16_B1699 or efa:EF0111 or efl:EF62_0496 or scv:A4G25_08465 or ssp:SSP1623 or sca:SCA_2269.
- 3-Fumarylpyruvate + H2O → Fumarate + Pyruvate + H+ in the cytosol. 3-Fumarylpyruvate Fumarylhydrolase (EC 3.7.1.-, 3.7.1.20, 3.7.1.5), encoded by ptb:DER53_14340.
- H+ + L-Tyrosine → Tyramine + CO2 in the cytosol. L Tyrosine Carboxy Lyase Tyramine Forming (EC 4.1.1.25, 4.1.1.28), encoded by scv:A4G25_07965.
- L-Dopa + H+ → Dopamine + CO2 in the cytosol. 3,4-Dihydroxy-L-Phenylalanine Carboxy-Lyase (EC 4.1.1.25, 4.1.1.28), encoded by scv:A4G25_07965.

Genes: reh:H16_B1699, efa:EF0111, efl:EF62_0496, scv:A4G25_08465, ssp:SSP1623, sca:SCA_2269, ptb:DER53_14340, scv:A4G25_07965